# Other glycan degradation - Alteromonas macleodii Black Sea 11
KEGG pathway amk00511
Organism: Alteromonas macleodii Black Sea 11 (Prokaryotes > Bacteria > other Gammaproteobacteria > Alteromonas)
The steps and any description are KEGG's general ones. This genome's genes are matched to them by orthology.
Class: Metabolism > Glycan biosynthesis and metabolism

Genes:
* AMBLS11_00960: beta-galactosidase [K01190; EC 3.2.1.23]
* lacZ (AMBLS11_01060): beta-D-galactosidase [K01190; EC 3.2.1.23]
* AMBLS11_13775: beta-N-acetylhexosaminidase [K12373; EC 3.2.1.52]
